One subsystem of Symbiobacterium thermophilum IAM 14863 (ModelSEED/ProjectNotebooks), a genome-scale metabolic model of Symbiobacterium thermophilum IAM 14863: 9 reactions and 6 genes.
The model file names no subsystems; reactions are grouped by the subsystem or pathway that their identifiers have in BiGG, VMH, KEGG or MetaCyc, so a group may be only a fragment of its pathway.

1. 5-methyltetrahydrofolate:NADP+ oxidoreductase, EC 1.5.1.20
   5-Methyltetrahydrofolate + NADP <=> 5-10-Methylenetetrahydrofolate + NADPH + H+  (cytosol)
   Genes: peg_2393

2. 5,10-methylenetetrahydrofolate:NADP+ oxidoreductase, EC 1.5.1.5
   5-10-Methylenetetrahydrofolate + NADP <=> 5-10-Methenyltetrahydrofolate + NADPH  (cytosol)
   Genes: peg_1782

3. 5-Formiminotetrahydrofolate ammonia-lyase (cyclizing), EC 4.3.1.4
   5-Formiminotetrahydrofolate + 2 H+ <=> NH3 + 5-10-Methenyltetrahydrofolate  (cytosol)
   Genes: peg_3061

4. 5,10-Methenyltetrahydrofolate 5-hydrolase(decyclizing), EC 3.5.4.9
   5-10-Methenyltetrahydrofolate + H2O <=> 10-Formyltetrahydrofolate + H+  (cytosol)
   Genes: peg_1782 or peg_3060

5. Formate:tetrahydrofolate ligase (ADP-forming), EC 6.3.4.3
   Formate + Tetrahydrofolate + ATP <=> ADP + 10-Formyltetrahydrofolate + Phosphate  (cytosol)
   Genes: peg_3060

6. 5-methyltetrahydrofolate:NAD+ oxidoreductase, EC 1.5.1.20
   5-Methyltetrahydrofolate + NAD <=> 5-10-Methylenetetrahydrofolate + NADH + H+  (cytosol)
   Genes: peg_2393

7. 5-Formyltetrahydrofolate cyclo-ligase (ADP-forming), EC 6.3.3.2
   5-Formyltetrahydrofolate + ATP => ADP + 5-10-Methenyltetrahydrofolate + Phosphate  (cytosol)
   Genes: peg_1145

8. 5,6,7,8-Tetrahydrofolate:NADP+ oxidoreductase, EC 1.5.1.3
   Tetrahydrofolate + NADP <=> NADPH + H+ + Dihydrofolate  (cytosol)
   Genes: peg_2987

9. Dihydrofolate:NADP+ oxidoreductase, EC 1.5.1.3
   NADP + Dihydrofolate <=> NADPH + Folate + H+  (cytosol)
   Genes: peg_2987

Subsystem: One carbon pool by folate